Methylglyoxal Metabolism in Halomonas elongata
Subsystem of Halomonas_elongata_ModelV3 (EnuhBlaise/Halomonas-elongata-Genome-Scale-Model), a genome-scale metabolic model of Halomonas elongata. It holds 4 reactions and 9 genes.
The model file names no subsystems; reactions are grouped by the subsystem or pathway that their identifiers have in BiGG, VMH, KEGG or MetaCyc, so a group may be only a fragment of its pathway.

reaction | equation | compartment | EC | gene rule | PMID
Methylglyoxal synthase | Dihydroxyacetone phosphate => Methylglyoxal + Phosphate | cytosol | 4.2.3.3 | fig_6666666_879901_peg_3070 (can also be spontaneous) | -
Aldose reductase (methylglyoxal) | H+ + Methylglyoxal + NADPH => Acetol + NADP+ | cytosol | 1.1.1.- | fig_6666666_879901_peg_2085 or fig_6666666_879901_peg_2193 or fig_6666666_879901_peg_590 | -
Lactoylglutathione lyase | Reduced glutathione + Methylglyoxal => (R)-S-Lactoylglutathione | cytosol | 4.4.1.5 | fig_6666666_879901_peg_1477 or fig_6666666_879901_peg_1943 or fig_6666666_879901_peg_776 | -
Hydroxyacylglutathione hydrolase | H2O + (R)-S-Lactoylglutathione => Reduced glutathione + H+ + D-Lactate | cytosol | 3.1.2.6 | fig_6666666_879901_peg_1254 or fig_6666666_879901_peg_261 | -